S74_minglc_871_04-11-2021 (andreas-wagner-uzh/community-assembly-2022): Carotenoid biosynthesis
Organism: an organism or community that the file does not name
6 reactions.
The model file names no subsystems; reactions are grouped by the subsystem or pathway that their identifiers have in BiGG, VMH, KEGG or MetaCyc, so a group may be only a fragment of its pathway.

1. rxn03646 (R05341)
   Lycopene -> gamma-Carotene  (cytosol)

2. rxn11574 (R03824)
   gamma-Carotene -> beta-Carotene  (cytosol)

3. zeaxanthin,NADH:oxygen oxidoreductase (R06946)
   NADH + O2 + H+ + Zeaxanthin -> H2O + NAD + Antheraxanthin  (cytosol)

4. zeaxanthin,NAD(P)H:oxygen oxidoreductase (R07200)
   NADPH + O2 + H+ + Antheraxanthin -> H2O + NADP + Violaxanthin  (cytosol)

5. violaxanthin:ascorbate oxidoreductase (R07178)
   L-Ascorbate + Violaxanthin -> H2O + Dehydroascorbate + Antheraxanthin  (cytosol)

6. zeaxanthin,NADPH:oxygen oxidoreductase (R07199)
   NADPH + O2 + H+ + Zeaxanthin -> H2O + NADP + Antheraxanthin  (cytosol)